Pathway: Glycerolipid metabolism - Mycobacterium avium subsp. paratuberculosis MAP4
KEGG pathway mao00561
Organism: Mycobacterium avium subsp. paratuberculosis MAP4 (Prokaryotes > Bacteria > Actinomycetota > Mycobacterium)
Genes are placed on KEGG's reference pathway by orthology. The organism may not use every step.
Only part of this genome's gene assignments is listed here.
Class: Metabolism > Lipid metabolism

[Reactions]
  sn-Glycerol 3-phosphate => 1-Acyl-sn-glycerol 3-phosphate. sn-Glycerol 3-phosphate + Acyl-CoA <=> 1-Acyl-sn-glycerol 3-phosphate + CoA (R00851, EC 2.3.1.15). Catalysed by glycerol-3-phosphate O-acyltransferase: MAP4_1525, MAP4_2590.
  1-Acyl-sn-glycerol 3-phosphate => Phosphatidate. Phosphatidate + CoA <=> 1-Acyl-sn-glycerol 3-phosphate + Acyl-CoA (R02241, EC 2.3.1.51). Catalysed by 1-acyl-sn-glycerol-3-phosphate acyltransferase: MAP4_1908.
  1,2-Diacyl-sn-glycerol => Triacylglycerol. Triacylglycerol + CoA <=> 1,2-Diacyl-sn-glycerol + Acyl-CoA (R02251, EC 2.3.1.20). Catalysed by wax synthase / diacylglycerol O-acyltransferase: MAP4_0117, MAP4_0300, MAP4_0437, MAP4_1523, MAP4_1857, MAP4_2391, MAP4_2697, MAP4_3523; diacylglycerol O-acyltransferase / trehalose O-mycolyltransferase / mycolyltransferase Ag85: MAP4_0245, MAP4_2230, MAP4_3655.
  1-Acylglycerol => Glycerol. 1-Acylglycerol + H2O <=> Glycerol + Fatty acid (R01351, EC 3.1.1.23). Catalysed by acylglycerol lipase: MAP4_0151.
  sn-Glycerol 3-phosphate => Glycerol. sn-Glycerol 3-phosphate + H2O <=> Glycerol + Orthophosphate (R00841, EC 3.1.3.21). Catalysed by glycerol-1-phosphatase: MAP4_2446.
  Glycerol => sn-Glycerol 3-phosphate. ATP + Glycerol <=> ADP + sn-Glycerol 3-phosphate (R00847, EC 2.7.1.30). Catalysed by glycerol kinase: MAP4_3517.
  1,2-Diacyl-sn-glycerol => Phosphatidate. ATP + 1,2-Diacyl-sn-glycerol <=> ADP + Phosphatidate (R02240, EC 2.7.1.107). Catalysed by diacylglycerol kinase (ATP): MAP4_1820.
  D-Glyceraldehyde <=> D-Glycerate. D-Glyceraldehyde + NAD+ + H2O <=> D-Glycerate + NADH + H+ (R01752, EC 1.2.1.3). Catalysed by aldehyde dehydrogenase (NAD+): MAP4_0110, MAP4_0208, MAP4_0263, MAP4_1236, MAP4_1485, MAP4_3105, MAP4_3263.
  D-Glycerate => 2-Phospho-D-glycerate. D-Glycerate + ATP <=> 2-Phospho-D-glycerate + ADP (R08572, EC 2.7.1.165). Catalysed by glycerate 2-kinase: MAP4_1883.
  Glycerol <=> D-Glyceraldehyde. Glycerol + NADP+ <=> D-Glyceraldehyde + NADPH + H+ (R01041, EC 1.1.1.2). Catalysed by alcohol dehydrogenase (NADP+): MAP4_0705.
